Cell Envelope Biosynthesis in Geobacter sulfurreducens PCA
Subsystem of Geobacter (QCSB/FEM_GEM), a genome-scale metabolic model of Geobacter sulfurreducens PCA. It holds 30 reactions and 29 genes.
The model file names no subsystems; reactions are grouped by the subsystem or pathway that their identifiers have in BiGG, VMH, KEGG or MetaCyc, so a group may be only a fragment of its pathway.

reaction | equation | compartment | EC | gene rule | PMID
GDMANE: GDP-4-dehydro-6-deoxy-D-mannose epimerase | GDP-4-dehydro-6-deoxy-D-mannose <=> GDP-4-oxo-L-fucose | cytosol | 5 | GSU0627 | -
GOFUCR: GDP-4-oxo-L-fucose reductase | H+ + NADPH + GDP-4-oxo-L-fucose => NADP+ + GDP-L-fucose | cytosol | 1.1.1.271 | GSU0627 | -
GLUR: glutamate racemase | D-Glutamate <=> L-Glutamate | cytosol | 5.1.1.3 | GSU2923 | -
PGAMT: phosphoglucosamine mutase | D-Glucosamine 1-phosphate <=> D-Glucosamine 6-phosphate | cytosol | 5.4.2.10 | GSU1805 | -
TDPDRR: dTDP-4-dehydrorhamnose reductase | NADP+ + dTDP-6-deoxy-L-mannose <=> H+ + NADPH + dTDP-4-dehydro-6-deoxy-L-mannose | cytosol | 1.1.1.133 | GSU2365 | -
UDPGD: UDPglucose 6-dehydrogenase | H2O + 2 NAD+ + UDPglucose <=> 3 H+ + 2 NADH + UDP-D-glucuronate | cytosol | 1.1.1.22 | GSU1816 | -
AACPS1: acyl-[acyl-carrier-protein] synthetase (n-C14:0) | ATP + tetradecanoate (C14:0) + acyl carrier protein => AMP + Diphosphate + Myristoyl-ACP (n-C14:0ACP) | cytosol | 6.2.1.20 | AACPS1 | -
AACPS2: acyl-[acyl-carrier-protein] synthetase  (n-C14:1) | ATP + acyl carrier protein + tetradecenoate (n-C14:1) => AMP + Diphosphate + Tetradecenoyl-ACP (n-C14:1ACP) | cytosol | 6.2.1.20 | AACPS2 | -
AACPS3: acyl-[acyl-carrier-protein] synthetase  (n-C16:0) | ATP + acyl carrier protein + hexadecanoate (n-C16:0) => AMP + Diphosphate + Palmitoyl-ACP (n-C16:0ACP) | cytosol | 6.2.1.20 | AACPS3 | -
AACPS4: acyl-[acyl-carrier-protein] synthetase  (n-C16:1) | ATP + acyl carrier protein + hexadecenoate (n-C16:1) => AMP + Diphosphate + Hexadecenoyl-ACP (n-C16:1ACP) | cytosol | - | AACPS4 | -
AACPS5: acyl-[acyl-carrier-protein] synthetase  (n-C18:1) | ATP + acyl carrier protein + octadecenoate (n-C18:1) => AMP + Diphosphate + Octadecenoyl-ACP (n-C18:1ACP) | cytosol | - | AACPS5 | -
G1PACT: glucosamine-1-phosphate N-acetyltransferase | Acetyl-CoA + D-Glucosamine 1-phosphate => CoA + H+ + N-Acetyl-D-glucosamine 1-phosphate | cytosol | 2.3.1.157, 2.3.1.4 | G1PACT | -
UAGDP: UDP-N-acetylglucosamine diphosphorylase | H+ + UTP + N-Acetyl-D-glucosamine 1-phosphate => Diphosphate + UDP-N-acetyl-D-glucosamine | cytosol | 2.7.7.23 | GSU0271 | -
UAG2E: UDP-N-acetylglucosamine 2-epimerase | UDP-N-acetyl-D-glucosamine <=> UDP-N-acetyl-D-mannosamine | cytosol | 5.1.3.14 | GSU2243_or_GSU2245 | -
UACMAMO: UDP-N-acetyl-D-mannosamine oxidoreductase | H2O + 2 NAD+ + UDP-N-acetyl-D-mannosamine => 3 H+ + 2 NADH + UDP-N-acetyl-D-mannosaminouronate | cytosol | 1.1.1.336 | UACMAMO | -
UAGCVT: UDP-N-acetylglucosamine 1-carboxyvinyltransferase | Phosphoenolpyruvate + UDP-N-acetyl-D-glucosamine => Phosphate + UDP-N-acetyl-3-O-(1-carboxyvinyl)-D-glucosamine | cytosol | 2.5.1.7 | GSU3102 | -
UAPGR: UDP-N-acetylenolpyruvoylglucosamine reductase | H+ + NADPH + UDP-N-acetyl-3-O-(1-carboxyvinyl)-D-glucosamine => NADP+ + UDP-N-acetylmuramate | cytosol | 1.3.1.98 | GSU3067 | -
UAMAS: UDP-N-acetylmuramoyl-L-alanine synthetase | ATP + L-Alanine + UDP-N-acetylmuramate => H+ + ADP + Phosphate + UDP-N-acetylmuramoyl-L-alanine | cytosol | 6.3.2.8 | GSU3068 | -
UAMAGS: UDP-N-acetylmuramoyl-L-alanyl-D-glutamate synthetase | ATP + D-Glutamate + UDP-N-acetylmuramoyl-L-alanine => H+ + ADP + Phosphate + UDP-N-acetylmuramoyl-L-alanyl-D-glutamate | cytosol | 6.3.2.9 | GSU3071 | -
UAAGDS: UDP-N-acetylmuramoyl-L-alanyl-D-glutamyl-meso-2,6-diaminopimelate synthetase | ATP + meso-2,6-Diaminoheptanedioate + UDP-N-acetylmuramoyl-L-alanyl-D-glutamate => H+ + ADP + Phosphate + UDP-N-acetylmuramoyl-L-alanyl-D-gamma-glutamyl-meso-2,6-diaminopimelate | cytosol | 6.3.2.13 | GSU3074 | -
UGMDDS: UDP-N-acetylmuramoyl-L-alanyl-D-glutamyl-meso-2,6-diaminopimeloyl-D-alanyl-D-alanine synthetase | ATP + D-Alanyl-D-alanine + UDP-N-acetylmuramoyl-L-alanyl-D-gamma-glutamyl-meso-2,6-diaminopimelate => H+ + ADP + Phosphate + UDP-N-acetylmuramoyl-L-alanyl-D-glutamyl-meso-2,6-diaminopimeloyl-D-alanyl-D-alanine | cytosol | 6.3.2.10 | GSU3073 | -
PAPPT3: phospho-N-acetylmuramoyl-pentapeptide-transferase (meso-2,6-diaminopimelate) | Undecaprenyl phosphate + UDP-N-acetylmuramoyl-L-alanyl-D-glutamyl-meso-2,6-diaminopimeloyl-D-alanyl-D-alanine => UMP + Undecaprenyl-diphospho-N-acetylmuramoyl-L-alanyl-D-glutamyl-meso-2,6-diaminopimeloyl-D-alanyl-D-alanine | cytosol | 2.7.8.13 | GSU3072 | -
UAGPT3: UDP-N-acetylglucosamine-N-acetylmuramyl-(pentapeptide)pyrophosphoryl-undecaprenol N-acetylglucosamine transferase | UDP-N-acetyl-D-glucosamine + Undecaprenyl-diphospho-N-acetylmuramoyl-L-alanyl-D-glutamyl-meso-2,6-diaminopimeloyl-D-alanyl-D-alanine => H+ + UDP + Undecaprenyl-diphospho-N-acetylmuramoyl-(N-acetylglucosamine)-L-alanyl-D-glutamyl-meso-2,6-diaminopimeloyl-D-alanyl-D-alanine | cytosol | 2.4.1.227 | GSU3069 | -
G1PTMT: glucose-1-phosphate thymidylyltransferase | H+ + D-Glucose 1-phosphate + dTTP => Diphosphate + dTDPglucose | cytosol | - | GSU2083 | -
TDPGDH: dTDPglucose 4,6-dehydratase | dTDPglucose => H2O + dTDP-4-dehydro-6-deoxy-D-glucose | cytosol | 4.2.1.46 | GSU2366 | -
GF6PTA: glutamine-fructose-6-phosphate transaminase | L-Glutamine + D-Fructose 6-phosphate => L-Glutamate + D-Glucosamine 6-phosphate | cytosol | 2.6.1.16 | GSU0270 | -
MAN1PT2: mannose-1-phosphate guanylyltransferase (GDP) | H+ + GDP + D-Mannose 1-phosphate => Phosphate + GDP-D-mannose | cytosol | 2.7.7.22 | MAN1PT2 | -
MI1PP: myo-inositol 1-phosphatase | H2O + 1D-myo-Inositol 1-phosphate => Phosphate + myo-Inositol | cytosol | 3.1.3.25 | MI1PP | -
PGLUSYN: Poly glutamate synthesis Reaction | ATP + D-Glutamate => H+ + ADP + Phosphate + Poly-gamma-D-glutamate | cytosol | - | GSU0036 | -
UDCPDP: undecaprenyl-diphosphatase | H2O + Undecaprenyl diphosphate => H+ + Phosphate + Undecaprenyl phosphate | cytosol | - | UDCPDP | -

Genes: GSU0627, GSU2923, GSU1805, GSU2365, GSU2243_or_GSU2245, GSU1816, AACPS1, AACPS2, AACPS3, AACPS4, AACPS5, G1PACT, GSU2083, GSU0270, MAN1PT2, MI1PP, GSU3072, GSU0036, GSU2366, GSU3074, UACMAMO, GSU3102, GSU0271, GSU3069, GSU3071, GSU3068, GSU3067, UDCPDP, GSU3073